One subsystem of Listeria_monocytogenes_SLCC_2540 (opencobra/cobratoolbox), a genome-scale metabolic model of Listeria monocytogenes: 7 reactions and 4 genes.

1. N-acetylglutamate synthase, EC 2.3.1.1
   Acetyl-CoA + L-glutamate(1-) → proton + Coenzyme A + N-acetyl-L-glutamate(2-)  (cytosol)
   Genes: 879089.6.peg.1671

2. Acetylornithine deacetylase, reversible
   Water + N(2)-acetyl-L-ornithine ⇌ acetate + Ornithine  (cytosol)
   Genes: 879089.6.peg.277

3. ornithine carbamoyltransferase, EC 2.1.3.3
   Carbamoyl phosphate + Ornithine ⇌ proton + hydrogenphosphate + L-citrulline  (cytosol)
   Genes: 879089.6.peg.1668

4. Ornithine Decarboxylase, EC 4.1.1.17
   proton + Ornithine → carbon dioxide + Putrescine  (cytosol)

5. spermidine synthase, EC 2.5.1.16
   S-Adenosylmethioninamine + Putrescine → proton + 5-Methylthioadenosine + Spermidine  (cytosol)

6. N-acetyl-g-glutamyl-phosphate reductase, EC 1.2.1.38
   Nicotinamide adenine dinucleotide phosphate + hydrogenphosphate + 2-acetamido-5-oxopentanoate ⇌ proton + Nicotinamide adenine dinucleotide phosphate - reduced + N-acetyl-L-gamma-glutamyl phosphate(3-)  (cytosol)
   Genes: 879089.6.peg.1672

7. L-glutamate 5-semialdehyde dehydratase (spontaneous)
   L-Glutamate 5-semialdehyde → Water + proton + 1-Pyrroline-5-carboxylate  (cytosol)

Subsystem: Urea cycle